# Cardiolipin Biosynthesis CL(10:0/12:0/15:1(11Z)/25:1(9Z)) (SMP0002995, PW003793)

Organism: Saccharomyces cerevisiae
Category: Metabolite Pathway / Metabolic

## Description
The biosynthesis of cardiolipin (CL) begins in the endoplasmic reticulum. Glycerone phosphate interacts with an NADPH resulting in the release of NADP and glycerol 3-phosphate. Glycerol 3-phosphate reacts with glycerol-3-phosphate O-acyltransferase resulting in the release of 1-acyl-sn-glycerol 3-phosphate (lysophosphatidic acid or LysoPA). The resulting compound reacts with an acyl-CoA via lysophosphatidate acyltransferase, resulting in the release of a phosphatidic acid (PA or 1,2-diacyl-sn-glycerol 3-phosphate). Phosphatidic acid is transported to the mitochondrial outer membrane. Once in, it gets transported into the mitochondrial inner membrane. The phosphatidic acid reacts with cytidine triphosphate through a phosphatidate cytidyltransferase resulting in the release of a CDP-diacylglycerol (CDP-DG). The resulting compound reacts with a glycerol 3-phosphate through a CDP-diacylglycerol-glycerol-3-phosphate 3-phosphatidyltransferase resulting in the release of cytidine monophosphate and phosphatidylglycerophosphate (PGP). PGP reacts with phosphatidylglycerophosphatase GEP4 resulting in the release of phosphatidylglycerol (PG). PG reacts with a CDP-DG through a cardiolipin synthase resulting in the release of CL and cytidine monophosphate. Cardiolipin remodelling begins with the removal of an acyl chain to form 1-monolysocardiolipin (1-MLCL) via the lipase Cld1p. This is followed by the enzyme Taz1p transferring an acyl chain from a phospholipid (e.g. phosphatidylcholine) to reform cardiolipin.

## Proteins
Glycerol-3-phosphate O-acyltransferase 2 (GPT2, P36148); Glycerol-3-phosphate O-acyltransferase 1 (SCT1, P32784); acyl-CoA:lyso-phospholipid acyltransferase (ALE1, Q08548); Probable 1-acyl-sn-glycerol-3-phosphate acyltransferase (SLC1, P33333); Lipase 4 (TGL4, P36165); Lysophosphatidic acid:oleoyl-CoA acyltransferase 1 (LOA1, Q06508); Lipase 5 (TGL5, Q12043); CDP-diacylglycerol--glycerol-3-phosphate 3-phosphatidyltransferase (PGS1, P25578); Phosphatidate cytidylyltransferase, mitochondrial (TAM41, P53230); Phosphatidylglycerophosphatase GEP4, mitochondrial (GEP4, P38812); Protein UPS1, mitochondrial (UPS1, Q05776); Mitochondrial distribution and morphology protein 34 (MDM34, P53083); Phosphatidate cytidylyltransferase (CDS1, P38221); Mitochondrial distribution and morphology protein 35 (MDM35, O60200); Maintenance of mitochondrial morphology protein 1 (MMM1, P41800); Mitochondrial distribution and morphology protein 10 (MDM10, P18409); Mitochondrial distribution and morphology protein 12 (MDM12, Q92328); Cardiolipin synthase (CMP-forming) (CRD1, Q07560); lipase Cldp1 (CENPK1137D_3078, N1P9W4); transacylase Taz1p (CENPK1137D_1833, N1NWI7)

## Metabolites
(2E)-Hexadecenoyl-CoA; 1-MLCL(0:0/16:0/16:0/16:0); 1-palmitoylglycerol 3-phosphate; 2-MLCL(16:0/16:0/16:0/0:0); CDP-DG(10:0/12:0); CDP-DG(15:1(11Z)/25:1(9Z)); CL(10:0/12:0/15:1(11Z)/25:1(9Z)); Coenzyme A; Cytidine monophosphate; Cytidine triphosphate; Glycerol 3-phosphate; Glycerone phosphate; Hydrogen Ion; NADP; NADPH; PA(10:0/12:0); PG(16:0/16:0); PGP(16:0/16:0); Palmityl-CoA; Phosphate; Pyrophosphate; Water

## Steps
1. Hydrogen Ion + Glycerone phosphate + NADPH => NADP + Glycerol 3-phosphate
2. (2E)-Hexadecenoyl-CoA + Glycerol 3-phosphate => Coenzyme A + 1-palmitoylglycerol 3-phosphate; catalysed by Glycerol-3-phosphate O-acyltransferase (GPT2, SCT1)
3. Palmityl-CoA + 1-palmitoylglycerol 3-phosphate => Coenzyme A + PA(10:0/12:0); catalysed by oleoyl-CoA: lysophosphatidate acyltransferase (LOA1, ALE1, TGL4, SLC1, TGL5)
4. Transport: PA(10:0/12:0) [Endoplasmic Reticulum] => PA(10:0/12:0) [Mitochondrial Outer Membrane]; transporter: ERMES COMPLEX (MMM1, MDM12, MDM10, MDM34)
5. Transport: PA(10:0/12:0) [Mitochondrial Outer Membrane] => PA(10:0/12:0) [Inner Membrane]; transporter: Ups1/Mdm35p heterodimer (UPS1, MDM35)
6. PA(10:0/12:0) + Cytidine triphosphate + Hydrogen Ion => CDP-DG(10:0/12:0) + Pyrophosphate; catalysed by Phosphatidate cytidylyltransferase (CDS1, TAM41); EC 2.7.7.41
7. CDP-DG(10:0/12:0) + Glycerol 3-phosphate => Cytidine monophosphate + PGP(16:0/16:0) + Hydrogen Ion; catalysed by CDP-diacylglycerol--glycerol-3-phosphate 3-phosphatidyltransferase (PGS1); EC 2.7.8.5
8. Water + PGP(16:0/16:0) => PG(16:0/16:0) + Phosphate; catalysed by Phosphatidylglycerophosphatase GEP4, mitochondrial (GEP4); EC 3.1.3.27
9. PG(16:0/16:0) + CDP-DG(15:1(11Z)/25:1(9Z)) => Cytidine monophosphate + Hydrogen Ion + CL(10:0/12:0/15:1(11Z)/25:1(9Z)); catalysed by Cardiolipin synthase (CMP-forming) (CRD1); EC 2.7.8.41
10. CL(10:0/12:0/15:1(11Z)/25:1(9Z)) => CL(10:0/12:0/15:1(11Z)/25:1(9Z)) (the change is not specified)
11. CL(10:0/12:0/15:1(11Z)/25:1(9Z)) => 1-MLCL(0:0/16:0/16:0/16:0); catalysed by lipase Cldp1 (CENPK1137D_3078)
12. 1-MLCL(0:0/16:0/16:0/16:0) => 2-MLCL(16:0/16:0/16:0/0:0)
13. 2-MLCL(16:0/16:0/16:0/0:0) => 2-MLCL(16:0/16:0/16:0/0:0) (the change is not specified)
14. 2-MLCL(16:0/16:0/16:0/0:0) => CL(10:0/12:0/15:1(11Z)/25:1(9Z)); catalysed by transacylase Taz1p (CENPK1137D_1833)

## References
PMID 8196651, PMID 7961476, PMID 15210723, PMID 7476212, PMID 8789261, PMID 9169874, PMID 11544256, PMID 8196765, PMID 24374639, PMID 7608137, PMID 1332308, PMID 8972579, PMID 8203164